1262792.0 (lanl/friendlyNets): D-Alanine metabolism
Organism: Clostridium sp. CAG:299
3 reactions and 4 genes.
The model file names no subsystems; reactions are grouped by the subsystem or pathway that their identifiers have in BiGG, VMH, KEGG or MetaCyc, so a group may be only a fragment of its pathway.

- L-Alanine <=> D-Alanine in the cytosol. alanine racemase (EC 5.1.1.1), encoded by CDD43297.1 or CDD42124.1.
- D-Alanine + 2-Oxoglutarate <=> D-Glutamate + Pyruvate in the cytosol. D-Alanine:2-oxoglutarate aminotransferase (EC 2.6.1.21), encoded by CDD41872.1.
- ATP + 2 D-Alanine => ADP + Phosphate + H+ + Ala-Ala in the cytosol. D-AlanineD-Alanine ligase (ADP-forming) (EC 6.3.2.4), encoded by CDD38900.1.

Genes: CDD41872.1, CDD43297.1, CDD42124.1, CDD38900.1